Pathway: Vancomycin resistance - Bifidobacterium catenulatum DSM 16992 = JCM 1194 = LMG 11043
KEGG pathway bcat01502
Organism: Bifidobacterium catenulatum DSM 16992 = JCM 1194 = LMG 11043 (Prokaryotes > Bacteria > Actinomycetota > Bifidobacterium)
Projected from a reference pathway through KEGG orthologs, so not all of it need apply to this organism.
Only part of this genome's gene assignments is listed here.
Class: Human Diseases > Drug resistance: antimicrobial

Vancomycin (VCM) is a glycopeptide antibiotic agent that inhibits the synthesis of peptidolgycan in the production of bacterial cell walls. It is active in most Gram-positive bacteria and acts by binding to the D-Ala-D-Ala C-terminus of pentapeptide, thus blocking the addition of subunits to the peptidoglycan backbone. The resistance to VCM was first described among enterococci in the late 1980s in Europe. Subsequently, vancomycin-resistant enteococci (VRE) have been observed in many countries. The genes encoding resistance are carried on plasmids that can tranfer themselves from cell to cell and on tranponsons that can jump from plamids to the chromosome. Up to now, at least six resistance operon types are characterized, namely VanA, VanB, VanC, VanD, VanE and VanG. The VanA and VanB operons are detected on plasmids or in the chromosome, whereas the rest are found in the chromosome. In addition, Streptomyces, which is non-pathogenic, non-glycopeptide-producing actinomycete, also shows high-level resistance to VCM. In Streptomyces, novel genes (vanK and vanJ) are characterized with no counterparts found in the resistance clusters of pathogenic bacteria. The expression of vancomycin resistance pathway is induced by the VanS-VanR two component system, and D-Ala-D-Lac or D-Ala-D-Ser dipsipeptides are formed in place of D-Ala-D-Ala dipeptide. Thus, VCM cannot bind to pentadepsipeptide[D-Lac] or pentadepsipeptide[D-Ser]. The D-Ala-D-Lac variation shows high levels of resistance to VCM, especially in VanA type, wheras the D-Ala-D-Ser variation shows low levels of resistance. The modified pepidoglycan can interact with cross-linking enzymes (PBPs), thus cell wall is successfully formed.

Genes
- BBCT_1210: phospho-N-acetylmuramoyl-pentapeptide-transferase [K01000; EC 2.7.8.13]
- BBCT_0479: alanine racemase [K01775; EC 5.1.1.1]
- BBCT_0168: D-alanine-D-alanine ligase [K01921; EC 6.3.2.4]
- BBCT_1211: UDP-N-acetylmuramoylalanyl-D-glutamyl-2,6-diaminopimelate--D-alanyl-D-alanyl ligase [K01929; EC 6.3.2.10]
- BBCT_1207: N-acetylglucosaminyl transferase [K02563; EC 2.4.1.227]
